One subsystem of AGORA2 Escherichia coli EC4439, a genome-scale metabolic model of Escherichia coli EC4439, version 2.01: 18 reactions and 25 genes.

- 5-hydroxy-L-tryptophan + proton -> Carbon dioxide + Serotonin in the cytosol. 5-Hydroxy-L-Tryptophan Decarboxy-Lyase (EC 4.1.1.28), encoded by WP_001005582.1 or ECEC4439_RS02945. MetaNetX MNXR95078.
- 5-hydroxykynurenine + proton -> 5-Hydroxykynurenamine + Carbon dioxide in the cytosol. 5-Hydroxykynurenamine Decarboxy-Lyase (EC 4.1.1.28), encoded by WP_001005582.1 or ECEC4439_RS02945. MetaNetX MNXR279.
- 2 Acetyl-CoA <-> Acetoacetyl-CoA + Coenzyme A in the cytosol. Acetyl Coenzyme A C-Acetyltransferase (EC 2.3.1.9), encoded by (ECEC4439_RS11245 or ECEC4439_RS03510) or (ECEC4439_RS08640 or ECEC4439_RS11245 or WP_000656027.1 or ECEC4439_RS03510). Rhea 21039; KEGG R00238; MetaNetX MNXR95194.
- chorismate + L-glutamine -> anthranilate + L-glutamate + proton + Pyruvate in the cytosol. anthranilate synthase (EC 4.1.3.27), encoded by 1005531.3.1657_2_5.peg or 1005531.3.1658_1.peg. MetaNetX MNXR32743.
- anthranilate + 5-Phospho-alpha-D-ribose 1-diphosphate -> Diphosphate + N-(5-Phospho-D-ribosyl)anthranilate in the cytosol. anthranilate phosphoribosyltransferase (EC 2.4.2.18), encoded by 1005531.3.1657_2_5.peg. MetaNetX MNXR68365.
- N-(5-Phospho-D-ribosyl)anthranilate <-> 1-(2-Carboxyphenylamino)-1-deoxy-D-ribulose 5-phosphate in the cytosol. phosphoribosylanthranilate isomerase (EC 5.3.1.24), encoded by 1005531.3.1656_9_6.peg. MetaNetX MNXR4422.
- 1-(2-Carboxyphenylamino)-1-deoxy-D-ribulose 5-phosphate + proton -> C-(3-Indolyl)-glycerol 3-phosphate + Carbon dioxide + Water in the cytosol. indole-3-glycerol-phosphate synthase (EC 4.1.1.48), encoded by 1005531.3.1656_9_6.peg. MetaNetX MNXR3091.
- C-(3-Indolyl)-glycerol 3-phosphate + L-serine -> Glyceraldehyde 3-phosphate + Water + L-tryptophan in the cytosol. tryptophan synthase (indoleglycerol phosphate) (EC 4.2.1.20), encoded by 1005531.3.1654_10.peg or 1005531.3.1655_11.peg. MetaNetX MNXR7565.
- C-(3-Indolyl)-glycerol 3-phosphate <-> Glyceraldehyde 3-phosphate + Indole in the cytosol. (1S,2R)-1-C-(indol-3-yl)glycerol 3-phosphate (EC 4.2.1.20), encoded by (ECEC4439_RS17195 and ECEC4439_RS17200) or ECEC4439_RS23410. MetaNetX MNXR9546.
- Indole + L-serine -> Water + L-tryptophan in the cytosol. tryptophan synthase (indole) (EC 4.2.1.122, 4.2.1.20), encoded by (ECEC4439_RS17200 and ECEC4439_RS17195) or ECEC4439_RS23410.
- proton + L-tryptophan -> Carbon dioxide + Tryptamine in the cytosol. L-Tryptophan Decarboxy-Lyase (EC 4.1.1.28), encoded by WP_001005582.1 or ECEC4439_RS02945. Rhea 30342; KEGG R00685; MetaNetX MNXR101250.
- O2 + L-tryptophan -> Carbon dioxide + Water + Indole-3-acetamide in the cytosol. Tryptophan 2-monooxygenase (EC 1.13.12.3), no gene assigned. MetaNetX MNXR7538.
- Water + L-tryptophan -> Indole + Ammonium + Pyruvate in the cytosol. Tryptophanase (L-tryptophan) irreversible, no gene assigned.
- chorismate + Ammonium -> anthranilate + Water + proton + Pyruvate in the cytosol. anthranilate synthase 2 (EC 4.1.3.27), encoded by (ECEC4439_RS17180 and ECEC4439_RS17185) or (WP_000052201.1 or ECEC4439_RS23600). MetaNetX MNXR81688.
- 5-(beta-Formylethyl)-4,6-dihydroxypicolinate + Water + Nicotinamide adenine dinucleotide phosphate <-> 5-(beta-Carboxyethyl)-4,6-dihydroxypicolinate + 2 proton + Nicotinamide adenine dinucleotide phosphate - reduced in the cytosol. 5-(2-Formylethyl)-4,6-dihydroxypicolinate: NADP+ Oxidoreductase, encoded by WP_000799956.1 or ECEC4439_RS05860.
- 5-(beta-Formylethyl)-4,6-dihydroxypicolinate + Water + Nicotinamide adenine dinucleotide <-> 5-(beta-Carboxyethyl)-4,6-dihydroxypicolinate + 2 proton + Nicotinamide adenine dinucleotide - reduced in the cytosol. 5-(2-Formylethyl)-4,6-dihydroxypicolinate: NAD+ Oxidoreductase, encoded by ECEC4439_RS05860 or WP_000799956.1.
- 2 3-hydroxyanthranilate + 4 O2 -> Cinnavalininate + 2 Hydrogen peroxide + 4 proton + 2 superoxide in the cytosol. Catalase (EC 1.11.1.6), encoded by ECEC4439_RS14870 or WP_000488340.1 or ECEC4439_RS03010 or ECEC4439_RS24050. KEGG R02670.
- cis,cis-2-amino-3-(3-oxoprop-1-enyl)but-2-enedioate + proton -> 2-aminomuconate 6-semialdehyde(1-) + Carbon dioxide in the cytosol. Picolinic Acid Decarboxylase (EC 4.1.1.45), encoded by WP_001301499.1. Rhea 16560; KEGG R04323; MetaNetX MNXR102410.

Subsystem: Tryptophan metabolism